Reactions with no subsystem in an organism or community that the file does not name (part 1 of 4)
Subsystem of finalModels (diCenzo-GC/S_meliloti_pSymA_swapping), a genome-scale metabolic model of an organism or community that the file does not name. It holds 453 reactions and 432 genes.

1. Ferrocytochrome-c:oxygen oxidoreductase (rxn00058_c0), EC 1.7.2.1, 1.9.3.1
   4 H+ + O2 + 4 Cytochrome c2+ <-> 2 H2O + 4 Cytochrome c3+  (cytosol)
   Genes: ((Annotated_BL225C.CDS.11501 or Annotated_BL225C.CDS.11671 or Annotated_BL225C.CDS.11261) or smc01983 or (smc00009 or Annotated_BL225C.CDS.13199 or Annotated_BL225C.CDS.12452) or smc01985 or (smc00010 or Annotated_BL225C.CDS.12450) or (Annotated_BL225C.CDS.11499 or Annotated_BL225C.CDS.11259 or Annotated_BL225C.CDS.11673) or (Annotated_BL225C.CDS.11260 or Annotated_BL225C.CDS.11672 or Annotated_BL225C.CDS.11500) or (Annotated_BL225C.CDS.11498 or Annotated_BL225C.CDS.11674 or Annotated_BL225C.CDS.11258) or (Annotated_BL225C.CDS.12450 or smc00013) or smc01982 or smc03941 or smc01984) or ((smc01983 or (smc00009 or (smb20174) or (smb21368)) or smc01985 or (smc00010 or (smb21370)) or ((smb21370) or smc00013) or smc01982 or smc03941 or smc01984) or ((Annotated_BL225C.CDS.10639) or (Annotated_BL225C.CDS.10640)))

2. D-Mannose-6-phosphate ketol-isomerase (rxn00559_c0), EC 5.3.1.8
   D-mannose-6-phosphate <-> D-fructose-6-phosphate  (cytosol)
   Genes: smc03111 or smc03111

3. ATP:D-fructose 6-phosphotransferase (rxn00547_c0), EC 2.7.1.1, 2.7.1.4
   D-Fructose + ATP <-> ADP + D-fructose-6-phosphate  (cytosol)
   Genes: (smc02167 or smc02846 or Annotated_BL225C.CDS.12446 or smc02164) or ((smc02167 or smc02846 or (smb21374) or smc02164))

4. Pyrophosphate:D-fructose-6-phosphate 1-phosphotransferase (rxn00551_c0), EC 2.7.1.90
   PPi + D-fructose-6-phosphate <-> H+ + Phosphate + D-fructose-1,6-bisphosphate  (cytosol)
   Genes: smc01852 or (smc01852)

5. D-Glucose-6-phosphate ketol-isomerase (rxn00558_c0), EC 5.3.1.9
   D-glucose-6-phosphate <-> D-fructose-6-phosphate  (cytosol)
   Genes: smc02042 or (smc02042)

6. 1L-myo-Inositol-1-phosphate lyase (isomerizing) (rxn00609_c0)
   Inositol 1-phosphate <-> D-glucose-6-phosphate  (cytosol)
   Genes: Annotated_BL225C.CDS.13132 or ((smb20249))

7. Lactose galactohydrolase (rxn00816_c0), EC 3.2.1.108, 3.2.1.23
   H2O + LACT <-> D-Glucose + Galactose  (cytosol)
   Genes: Annotated_BL225C.CDS.13372 or (smb21655)

8. xylose isomerase (rxn00223_c0), EC 5.3.1.5
   D-Glucose <-> D-Fructose  (cytosol)
   Genes: smc03163 or (smc03163)

9. Lactulose galactohydrolase (rxn00816b_c0), EC 3.2.1.108, 3.2.1.23
   H2O + Lactulose <-> D-Fructose + Galactose  (cytosol)
   Genes: Annotated_BL225C.CDS.13372 or (smb21655)

10. Psicose isomerase (rxnPSCIS_c0)
   D-Psicose <-> D-Fructose  (cytosol)
   Genes: Annotated_BL225C.CDS.12910 or (smb20488)

11. Methyl beta D galactoside galactohydrolase (rxn00816c_c0), EC 3.2.1.108, 3.2.1.23
   H2O + Methyl beta-D-galactoside <-> Galactose + Methane  (cytosol)
   Genes: Annotated_BL225C.CDS.13372 or (smb21655)

12. rxn00847 (rxn00847_c0), EC 1.1.99.8
   Pyrroloquinoline-quinone + Methanol -> Formaldehyde + PQQH2  (cytosol)
   Genes: Annotated_BL225C.CDS.13200 or ((smb20173))

13. N-methyl glutamate dehydrogenase (rxnGFC1b)
   NADH + H2O + N-Methyl-L-glutamate <-> NAD + L-Glutamate + Formaldehyde  (cytosol)
   Genes: (smc02605 and smc02606 and smc02607 and smc02608) or (smc02605 and smc02606 and smc02607 and smc02608)

14. 10-Formyltetrahydrofolate:L-glutamate ligase (ADP-forming) (rxn01210_c0), EC 6.3.2.12, 6.3.2.17
   ATP + L-Glutamate + 10-Formyltetrahydrofolate -> H+ + Phosphate + ADP + 10-Formyl-THF-L-glutamate  (cytosol)
   Genes: (smc02763 and smc02763) or ((smc02763 and smc02763))

15. 4-Hydroxy-L-glutamate:2-oxoglutarate aminotransferase (rxn02339_c0), EC 2.6.1.23
   2-Oxoglutarate + 4-Hydroxy-L-glutamate <-> L-Glutamate + 4-Hydroxy-2-oxoglutarate  (cytosol)
   Genes: (smc04326 or smc01578 or smc00294 or smc00387 or smc02262 or Annotated_BL225C.CDS.13334 or smc01969 or smc04386) or ((smc04326 or smc01578 or smc00294 or smc00387 or smc02262 or (smb20039) or smc01969 or smc04386) or (Annotated_BL225C.CDS.12093 or Annotated_BL225C.CDS.11462 or Annotated_BL225C.CDS.11393))

16. (5-Glutamyl)-peptide:amino-acid 5-glutamyltransferase (rxn02792_c0), EC 2.3.2.2
   H+ + L-Glutamate + L-3-Cyanoalanine -> H2O + CO2 + gamma-Glutamyl-3-aminopropiononitrile  (cytosol)
   Genes: Annotated_BL225C.CDS.13445 or ((smb20585))

17. Hydrogenobyrinate  <=> Hydrogenobyrinate a,c diamide (rxn11544_c0)
   H2O + 2 ATP + 2 L-Glutamine + Hydrogenobyrinate <-> PPi + 2 ADP + 2 L-Glutamate + Hydrogenobyrinate diamide  (cytosol)
   Genes: smc04282 or smc04282

18. aminopeptidase (rxn12634_c0)
   H2O + gly-glu-L <-> L-Glutamate + Glycine  (cytosol)
   Genes: (smc02825 or Annotated_BL225C.CDS.11821 or smc02370 or (Annotated_BL225C.CDS.12275 or smc00298) or smc00585) or ((smc02825 or smc02370 or ((smb21002) or smc00298) or smc00585))

19. aminopeptidase (rxn12640_c0)
   H2O + ala-L-glu-L <-> L-Glutamate + L-Alanine  (cytosol)
   Genes: (smc02825 or Annotated_BL225C.CDS.11821 or smc02370 or (Annotated_BL225C.CDS.12275 or smc00298) or smc00585) or ((smc02825 or smc02370 or ((smb21002) or smc00298) or smc00585))

20. N-methyl-L-glutamate synthase (rxnGFC1a)
   H2O + N5-Methyl-L-glutamine <-> NH3 + L-Glutamate + N-Methyl-L-glutamate  (cytosol)
   Genes: (smc02610 and smc02611 and smc02612) or (smc02610 and smc02611 and smc02612)

21. N-acetylglutaminylglutamine amide synthase (rxnNAGGAs)
   L-Glutamine + cpdNAGG <-> L-Glutamate + cpdNAGGA  (cytosol)
   Genes: Annotated_BL225C.CDS.12917 or (smb20481)

22. aminopeptidase (rxn12633_c0), EC 3.4.13.18
   H2O + ala-L-asp-L <-> L-Aspartate + L-Alanine  (cytosol)
   Genes: (smc02825 or Annotated_BL225C.CDS.11821 or smc02370 or (Annotated_BL225C.CDS.12275 or smc00298) or smc00585) or ((smc02825 or smc02370 or ((smb21002) or smc00298) or smc00585))

23. aminopeptidase (rxn12636_c0)
   H2O + H+ + met-L-ala-L <-> L-Methionine + L-Alanine  (cytosol)
   Genes: (Annotated_BL225C.CDS.11821 or smc02825 or (Annotated_BL225C.CDS.12275 or smc00298) or smc00585 or smc02370) or ((smc02825 or ((smb21002) or smc00298) or smc00585 or smc02370))

24. aminopeptidase (rxn12639_c0), EC 3.4.13.18
   H2O + Ala-Gln <-> L-Glutamine + L-Alanine  (cytosol)
   Genes: (smc02825 or Annotated_BL225C.CDS.11821 or smc02370 or (Annotated_BL225C.CDS.12275 or smc00298) or smc00585) or ((smc02825 or smc02370 or ((smb21002) or smc00298) or smc00585))

25. aminopeptidase (rxn12641_c0), EC 3.4.13.18
   H2O + L-alanylglycine <-> Glycine + L-Alanine  (cytosol)
   Genes: (smc02825 or Annotated_BL225C.CDS.11821 or smc02370 or (Annotated_BL225C.CDS.12275 or smc00298) or smc00585) or ((smc02825 or smc02370 or ((smb21002) or smc00298) or smc00585))

26. aminopeptidase (rxn12635_c0), EC 3.4.13.18
   H2O + Gly-Met <-> L-Methionine + Glycine  (cytosol)
   Genes: (smc02825 or Annotated_BL225C.CDS.11821 or smc02370 or (Annotated_BL225C.CDS.12275 or smc00298) or smc00585) or ((smc02825 or smc02370 or ((smb21002) or smc00298) or smc00585))

27. aminopeptidase (rxn12637_c0), EC 3.4.13.18
   H2O + gly-asp-L <-> L-Aspartate + Glycine  (cytosol)
   Genes: (smc02825 or Annotated_BL225C.CDS.11821 or smc02370 or (Annotated_BL225C.CDS.12275 or smc00298) or smc00585) or ((smc02825 or smc02370 or ((smb21002) or smc00298) or smc00585))

28. aminopeptidase (rxn12645_c0)
   H2O + gly-asn-L <-> Glycine + L-Asparagine  (cytosol)
   Genes: (smc02825 or Annotated_BL225C.CDS.11821 or smc02370 or (Annotated_BL225C.CDS.12275 or smc00298) or smc00585) or ((smc02825 or smc02370 or ((smb21002) or smc00298) or smc00585))

29. aminopeptidase (rxn12646_c0), EC 3.4.13.18
   H2O + Gly-Gln <-> L-Glutamine + Glycine  (cytosol)
   Genes: (smc02825 or Annotated_BL225C.CDS.11821 or smc02370 or (Annotated_BL225C.CDS.12275 or smc00298) or smc00585) or ((smc02825 or smc02370 or ((smb21002) or smc00298) or smc00585))

30. Gly-Cys aminopeptidase (rxn12844_c0), EC 3.4.11.2
   H2O + Gly-Cys <-> Glycine + L-Cysteine  (cytosol)
   Genes: (smc02825 or Annotated_BL225C.CDS.11821 or smc02370 or (Annotated_BL225C.CDS.12275 or smc00298) or smc00585) or ((smc02825 or smc02370 or ((smb21002) or smc00298) or smc00585))

31. Gly-Leu aminopeptidase (rxn12845_c0), EC 3.4.11.2
   H2O + Gly-Leu <-> Glycine + L-Leucine  (cytosol)
   Genes: (smc02825 or Annotated_BL225C.CDS.11821 or smc02370 or (Annotated_BL225C.CDS.12275 or smc00298) or smc00585) or ((smc02825 or smc02370 or ((smb21002) or smc00298) or smc00585))

32. Gly-Phe aminopeptidase (rxn12846_c0), EC 3.4.11.2
   H2O + Gly-Phe <-> Glycine + L-Phenylalanine  (cytosol)
   Genes: (smc02825 or Annotated_BL225C.CDS.11821 or smc02370 or (Annotated_BL225C.CDS.12275 or smc00298) or smc00585) or ((smc02825 or smc02370 or ((smb21002) or smc00298) or smc00585))

33. Gly-Try aminopeptidase (rxn12847_c0), EC 3.4.11.2
   H2O + Gly-Tyr <-> Glycine + L-Tyrosine  (cytosol)
   Genes: (smc02825 or Annotated_BL225C.CDS.11821 or smc02370 or (Annotated_BL225C.CDS.12275 or smc00298) or smc00585) or ((smc02825 or smc02370 or ((smb21002) or smc00298) or smc00585))

34. thiazole phosphate synthesis (rxn09310_c0)
   ATP + L-Tyrosine + L-Cysteine + 1-deoxy-D-xylulose5-phosphate -> H2O + PPi + CO2 + AMP + L-Alanine + 4-Methyl-5--2-phosphoethyl-thiazole + 4-Hydroxy-benzylalcohol  (cytosol)
   Genes: (Annotated_BL225C.CDS.13412 and Annotated_BL225C.CDS.13411) or (((smb23463) and (smb20617)))

35. aminopeptidase (rxn12642_c0), EC 3.4.13.18
   H2O + Ala-His <-> L-Alanine + L-Histidine  (cytosol)
   Genes: (smc02825 or Annotated_BL225C.CDS.11821 or smc02370 or (Annotated_BL225C.CDS.12275 or smc00298) or smc00585) or ((smc02825 or smc02370 or ((smb21002) or smc00298) or smc00585))

36. aminopeptidase (rxn12644_c0)
   H2O + ala-L-Thr-L <-> L-Alanine + L-Threonine  (cytosol)
   Genes: (smc02825 or Annotated_BL225C.CDS.11821 or smc02370 or (Annotated_BL225C.CDS.12275 or smc00298) or smc00585) or ((smc02825 or smc02370 or ((smb21002) or smc00298) or smc00585))

37. Nitrogen fixing symbiosis reaction (symbiosis_c0)
   Glycogen [cytosol] + 3 H+ [cytosol] + L-Aspartate [cytosol] + L-Alanine [cytosol] + L-Arginine [cytosol] + Palmitate [cytosol] + cpdFixed [cytosol] + 0.01 cpdSymCoF [cytosol] -> L-Alanine [extracellular space] + L-Aspartate [extracellular space] + glycogen(n-1) [cytosol] + cpdFixed [extracellular space]

38. cpd00155 phosphorylase (rxn05740_c0)
   Glycogen + H+ + Phosphate <-> glycogen(n-1) + Glucose-1-phosphate  (cytosol)
   Genes: smc04460 or (smc04460)

39. glycogen synthase (ADPGlc) (rxn08615_c0), EC 2.4.1.21
   glycogen(n-1) + ADPglucose <-> Glycogen + ADP  (cytosol)
   Genes: (smc03924 or Annotated_BL225C.CDS.13524) or ((smc03924 or (smb20704)))

40. Bulk soil biomass reaction (biomass_bulk_c0)
   0.0001 CoA + 0.0001 NADH + 0.0001 NAD + 0.0001 NADP + 0.0001 NADPH + 0.0001 Pyridoxal phosphate + 0.0001 Mg + 0.0001 fe3 + 0.0001 Fe2+ + 0.0001 K+ + 0.0001 Zn2+ + 0.017751 Peptidoglycan polymer (n subunits) + 0.0001 Ubiquinone-8 + 0.0001 GSH + 5.2742e-05 Spermidine + 0.0001 Mn2+ + 0.0001 Tetrahydrofolate + 0.0001 FAD + 0.0001 FADH2 + 0.0001 TPP + 0.012899 Phosphatidylglycerol dioctadec-11-enoyl + 0.0001 5-10-Methylenetetrahydrofolate + 0.00026356 Putrescine + 0.0001 PAN + 0.02467 Glycogen + 0.0001 Calomide + 0.0001 Co2+ + 0.0001 Folate + 0.0033073 1,2-Diacyl-sn-glycerol dioctadec-11-enoyl + 0.0001 Riboflavin + 0.043525 phosphatidylethanolamine dioctadec-11-enoyl + 0.0001 Na+ + 0.0001 BIOT + 0.0001 Holo-[carboxylase] + 0.0001 Oxidized glutathione + 0.0001 Ca2+ + 0.0071853 core oligosaccharide lipid A + 0.0027253 cardiolipin tetraoctadec-11-enoyl + 0.097369 Lecithin + 0.0033778 cpdOL + 1.0222 Poly-beta-hydroxybutyrate + 0.024919 cpdEPSLn + 0.0062297 cpdEPSHn + 0.00090612 DNA + 0.0022966 RNA + 0.00045458 Protein -> Biomass + 0.02467 glycogen(n-1) + 0.017751 Peptidoglycan polymer (n-1 subunits) + 1.0222 ((R)-3-Hydroxybutanoyl)(n-2) + 0.024919 cpdEPSLn1 + 0.0062297 cpdEPSHn1  (cytosol)

41. poly-beta-hydroxybutyrate synthesis (rxn11920), EC 2.3.1.-
   ((R)-3-Hydroxybutanoyl)(n-2) + 2 (R)-3-Hydroxybutanoyl-CoA <-> 2 CoA + Poly-beta-hydroxybutyrate  (cytosol)
   Genes: smc00296 or smc00296

42. Rhizosphere soil biomass reaction (biomass_rhizo_c0)
   0.017751 Peptidoglycan polymer (n subunits) + 5.2742e-05 Spermidine + 0.012899 Phosphatidylglycerol dioctadec-11-enoyl + 0.00026356 Putrescine + 0.02467 Glycogen + 0.0033073 1,2-Diacyl-sn-glycerol dioctadec-11-enoyl + 0.043525 phosphatidylethanolamine dioctadec-11-enoyl + 0.0071853 core oligosaccharide lipid A + 0.0027253 cardiolipin tetraoctadec-11-enoyl + 0.097369 Lecithin + 0.0033778 cpdOL + 1.0222 Poly-beta-hydroxybutyrate + 0.049837 cpdEPSLn + 0.012459 cpdEPSHn + 0.00090612 DNA + 0.0022966 RNA + 0.00045458 Protein + 0.0008927 cpdNodF -> Biomass + 0.02467 glycogen(n-1) + 0.017751 Peptidoglycan polymer (n-1 subunits) + 1.0222 ((R)-3-Hydroxybutanoyl)(n-2) + 0.049837 cpdEPSLn1 + 0.012459 cpdEPSHn1  (cytosol)

43. Peptidoglycan subunit synthesis (rxn10199_c0)
   Peptidoglycan polymer (n-1 subunits) + Undecaprenyl-diphospho-N-acetylmuramoyl--N-acetylglucosamine-L-ala-D-glu-meso-2-6-diaminopimeloyl-D-ala-D-ala <-> Peptidoglycan polymer (n subunits) + Bactoprenyl diphosphate  (cytosol)
   Genes: (smc02856 or Annotated_BL225C.CDS.10665 or smc00122 or Annotated_BL225C.CDS.10860 or smc01334 or Annotated_BL225C.CDS.12591) or ((smc02856 or smc00122 or smc01334 or (smb21297)))

44. HMW Succinoglycan biosynthesis (rxnEPShmw)
   cpdEPSHn1 + cpdEPSi11 -> cpdEPSHn + Bactoprenyl diphosphate  (cytosol)
   Genes: (Annotated_BL225C.CDS.12314 and Annotated_BL225C.CDS.12331) or ((smb20961) and (smb20944))

45. HMW Succinoglycan cleavage (rxnEPSlmw2)
   cpdEPSHn + cpdEPSLn1 -> cpdEPSLn + cpdEPSHn1  (cytosol)
   Genes: (Annotated_BL225C.CDS.12320 or Annotated_BL225C.CDS.12342) or ((smb20955) or (smb20932))

46. LMW Succinoglycan biosynthesis (rxnEPSlmw)
   cpdEPSLn1 + cpdEPSi11 -> cpdEPSLn + Bactoprenyl diphosphate  (cytosol)
   Genes: (Annotated_BL225C.CDS.12314 and Annotated_BL225C.CDS.12324) or ((smb20961) and (smb20950))

47. Threonine phosphate synthase (rxn01609)
   ATP + L-Threonine <-> ADP + L-Threonine phosphate  (cytosol)
   Genes: unknown gene

48. O-Succinyl-L-homoserine succinate-lyase (adding cysteine) (rxn01816_c0), EC 2.5.1.48
   Succinate + Cystathionine <-> L-Cysteine + O-Succinyl-L-homoserine  (cytosol)
   Genes: (smc02595 or smc01976 or smc01666) or ((smc02595 or smc01976 or smc01666))

49. sulphur atom for Fe_S cluster biogenesis (rxnNifS_c0)
   L-Cysteine -> L-Alanine + S  (cytosol)
   Genes: smc00529 or smc00529

50. Iron sulfur cluster assembly (rxnNifU)
   4 Fe2+ + 2 S -> cpdFe4S4  (cytosol)
   Genes: smc01006 or smc01006

51. Symbiosis cofactors (rxnSymCof_c0)
   Mg + Calomide + Oxidized glutathione + H+ + ATP + Thiamin + Pyridoxol + Molybdate + hemeO + Homocitrate + cpdFe4S4 -> cpdSymCoF  (cytosol)
   Genes: none (spontaneous)

52. N-acetylglutaminylglutamine synthase (rxnNAGGs)
   2 L-Glutamine + Acetyl-CoA <-> CoA + H2O + H+ + cpdNAGG  (cytosol)
   Genes: Annotated_BL225C.CDS.12916 or (smb20482)

53. dimethylamine monooxygenase (rxnGFC1c)
   NADH + H+ + O2 + (CH3)2NH <-> NAD + H2O + Formaldehyde + Methanamine  (cytosol)
   Genes: (smc04150 and smc04151 and smc04152 and smc04153) or (smc04150 and smc04151 and smc04152 and smc04153)

54. Stachydrine N-demethylation (rxnPBdm1)
   NADH + H+ + O2 + Stachydrine <-> NAD + H2O + Formaldehyde + cpdNMLP  (cytosol)
   Genes: Annotated_BL225C.CDS.11456 and Annotated_BL225C.CDS.11457 and Annotated_BL225C.CDS.11492

55. N-methyl-L-proline N-demethylation (rxnPBdm2)
   H2O + O2 + cpdNMLP <-> H2O2 + Formaldehyde + L-Proline  (cytosol)
   Genes: Annotated_BL225C.CDS.12390 or (smb21570)

56. Cystathionine L-homocysteine-lyase (deaminating) (rxn00950_c0), EC 4.4.1.8
   H2O + Cystathionine -> Pyruvate + NH3 + Homocysteine  (cytosol)
   Genes: smc02117 or (smc02117 or (Annotated_BL225C.CDS.11306))

57. 2-Acetolactate pyruvate-lyase (carboxylating) (rxn02185_c0), EC 2.2.1.6
   TPP + ALCTT <-> Pyruvate + 2-Hydroxyethyl-ThPP  (cytosol)
   Genes: (smc01431 and smc01430) or ((smc01431 and smc01430))

58. D-Amino acid dehydrogenase (rxn08291_c0), EC 1.4.99.1
   FAD + H2O + D-Alanine <-> FADH2 + Pyruvate + NH3  (cytosol)
   Genes: (smc03265 or smc00797 or smc03200) or ((smc00797 or smc03200))

59. (S)-2-Aceto-2-hydroxybutanoate pyruvate-lyase (carboxylating) (rxn03194_c0), EC 2.2.1.6
   2-Hydroxyethyl-ThPP + 2-Oxobutyrate <-> TPP + 2-Aceto-2-hydroxybutanoate  (cytosol)
   Genes: (smc01431 and smc01430) or ((smc01431 and smc01430))

60. 3-Phospho-D-glyceroyl phosphate phosphohydrolase (rxn01103_c0), EC 3.6.1.7
   H2O + 1,3-Bisphospho-D-glycerate -> 2 H+ + Phosphate + 3-Phosphoglycerate  (cytosol)
   Genes: Annotated_BL225C.CDS.6804 or ((smb20590))

61. Dihydrolipoamide:NAD+ oxidoreductase (rxn01241_c0), EC 1.8.1.4
   NAD + Dihydrolipoamide <-> NADH + H+ + Lipoamide  (cytosol)
   Genes: (smc02487 or smc03204 or smc01035) or ((smc02487 or smc03204 or smc01035))

62. R Tartrate carboxy lyase (rxn01285_c0), EC 4.1.1.73
   H+ + Tartrate -> CO2 + Glycerate  (cytosol)
   Genes: Annotated_BL225C.CDS.10619 and Annotated_BL225C.CDS.10619

63. 3-Hydroxy-2-methylpropanoate:NAD+ oxidoreductase (rxn01480_c0), EC 1.1.1.31
   NAD + 3-Hydroxyisobutyrate <-> NADH + H+ + 3-Oxo-2-methylpropanoate  (cytosol)
   Genes: ((Annotated_BL225C.CDS.13518 or Annotated_BL225C.CDS.13491) or (smc01638 or smc02227)) or ((((smb20710) or (smb20751)) or (smc01638 or smc02227)))

64. 2-Methyl-3-oxopropanoate:NAD+ oxidoreductase (CoA-propanoylating) (rxn00671_c0), EC 1.2.1.27
   CoA + NAD + 3-Oxo-2-methylpropanoate <-> NADH + CO2 + Propionyl-CoA  (cytosol)
   Genes: smc00781 or (smc00781)

65. ATP:erythritol 4-phosphotransferase (rxn01754_c0), EC 2.7.1.27
   ATP + Phycite <-> ADP + D-Erythritol 4-phosphate  (cytosol)
   Genes: smc01623 or smc01623

66. Erythritol 4-phosphate dehydrogenase (rxnEryB)
   NAD + D-Erythritol 4-phosphate <-> NADH + H+ + D-Erythrulose  (cytosol)
   Genes: smc01620 or smc01620

67. D-erythrulose-1-P dehydrogenase (rxnEryC)
   NAD + D-Erythrulose <-> NADH + H+ + cpdERYI3  (cytosol)
   Genes: smc01616 or smc01616

68. 3-keto-erythrose-4-phosphate dehydrogenase (rxnEryD)
   NAD + cpdERYI3 <-> NADH + H+ + cpdERYI4  (cytosol)
   Genes: unknown gene

69. 3-keto-erythronate-4-phosphate decarboxylase (rxnEryE)
   cpdERYI4 <-> CO2 + Glycerone-phosphate  (cytosol)
   Genes: unknown gene

70. Glycerone phosphate phosphohydrolase (alkaline optimum) (rxn00743_c0), EC 3.1.3.1, 3.1.3.2
   H2O + Glycerone-phosphate -> H+ + Phosphate + Glycerone  (cytosol)
   Genes: (smc01907 or smc03108) or ((smc01907 or smc03108) or (Annotated_BL225C.CDS.12810 or Annotated_BL225C.CDS.6990))

71. ATP:adonitol 1-phosphotransferase (rxn01754a), EC 2.7.1.27
   ATP + Ribitol <-> ADP + cpdADO1P  (cytosol)
   Genes: smc01623 or smc01623

72. Adonitol 1-phosphate dehydrogenase (rxnRbtAa)
   NAD + cpdADO1P <-> NADH + H+ + cpdXYL1P  (cytosol)
   Genes: smc01622 or smc01622

73. L-xylulose 1-phosphate aldolase (rxnLalA)
   cpdXYL1P <-> cpdRIB1P  (cytosol)
   Genes: smc01623 or smc01623

74. Adonitol 1-phosphate dehydrogenase (rxnRbtAb)
   H2O + cpdARA1P <-> H+ + ADP + cpdRIB1P  (cytosol)
   Genes: smc01622 or smc01622

75. D-ribulose 1-phosphate phosphatase (rxnRbtC)
   cpdRIB1P <-> Phosphate + D-Ribulose  (cytosol)
   Genes: smc01617 or smc01617

76. ATP:L-arabitol 1-phosphotransferase (rxn01754b), EC 2.7.1.27
   ATP + L-Lyxitol <-> ADP + cpdARA1P  (cytosol)
   Genes: smc01623 or smc01623

77. NG,NG-Dimethyl-L-arginine dimethylamidohydrolase (rxn01819_c0), EC 3.5.3.18
   H2O + NG,NG-Dimethyl-L-arginine -> Citrulline + (CH3)2NH  (cytosol)
   Genes: Annotated_BL225C.CDS.12584 or ((smb21304))

78. 2-Methylpropanoyl-CoA:oxygen 2,3-oxidoreductase (rxn01923_c0), EC 1.3.99.2
   O2 + 2 Isobutyryl-CoA -> 2 H2O + 2 Methacrylyl-CoA  (cytosol)
   Genes: (Annotated_BL225C.CDS.11782 or smc01639 or Annotated_BL225C.CDS.11177) or ((smc01639))

79. 2-Acetolactate methylmutase (rxn02187_c0), EC 5.4.99.3
   ALCTT <-> 2-Oxo-3-hydroxyisovalerate  (cytosol)
   Genes: smc04346 or (smc04346)

80. O-Succinylbenzoyl-CoA 1,4-dihydroxy-2-naphthoate-lyase (rxn02898_c0), EC 4.1.3.36
   Succinylbenzoyl-CoA -> CoA + 1-4-Dihydroxy-2-naphthoate  (cytosol)
   Genes: unknown gene

81. 4a-hydroxytetrahydrobiopterin hydro-lyase (rxn03236_c0), EC 4.2.1.96
   4a-Hydroxytetrahydrobiopterin <-> H2O + Dihydrobiopterin  (cytosol)
   Genes: smc03834 or (smc03834)

82. Undecaprenyl-diphospho-N-acetylmuramoyl-(N-acetylglucosamine)- (rxn03406_c0), EC 6.3.1.2
   NH3 + ATP + Undecaprenyl-diphospho-N-acetylmuramoyl-(N-acetylglucosamine)-L-alanyl-D-glutamyl-L-lysyl-D-alanyl-D-alanine -> H+ + Phosphate + ADP + Undecaprenyl-diphospho-N-acetylmuramoyl-(N-acetylglucosamine)-L-alanyl-D-glutaminyl-L-lysyl-D-alanyl-D-alanine  (cytosol)
   Genes: smc00948 or (smc00948)

83. Undecaprenyl-diphospho-N-acetylmuramoyl-(N-acetylglucosamine)- (rxn03409_c0), EC 6.3.1.2
   NH3 + ATP + Undecaprenyl-diphospho-N-acetylmuramoyl--N-acetylglucosamine-L-ala-D-glu-meso-2-6-diaminopimeloyl-D-ala-D-ala -> H+ + Phosphate + ADP + Undecaprenyl-diphospho-N-acetylmuramoyl-(N-acetylglucosamine)-L-alanyl-D-glutaminyl-meso-2,6-diaminopimeloyl-D-alanyl-D-alanine  (cytosol)
   Genes: smc00948 or (smc00948)

84. trans-hexaprenyltranstransferase (rxn03891_c0), EC 2.5.1.-, 2.5.1.30
   Isopentenyldiphosphate + all-trans-Hexaprenyl diphosphate -> PPi + all-trans-Heptaprenyl diphosphate  (cytosol)
   Genes: unknown gene

85. rxn12008 (rxn12008_c0), EC 2.5.1.-
   Isopentenyldiphosphate + all-trans-Heptaprenyl diphosphate -> PPi + Farnesylfarnesylgeraniol  (cytosol)
   Genes: unknown gene

86. rxn03931 (rxn03931_c0), EC 3.7.1.-
   H2O + DKDI -> H+ + DKH  (cytosol)
   Genes: smc01166 or (smc01166)

87. ATP:5-dehydro-2-deoxy-D-gluconate 6-phosphotransferase (rxn03932_c0)
   ATP + DKH <-> ADP + DKHP  (cytosol)
   Genes: (smc00432 and smc01165) or ((smc00432 and smc01165))

88. nitric oxide, NAD(P)H2:oxygen oxidoreductase (rxn03990_c0), EC 1.14.12.17
   NADH + 2 O2 + 2 NO <-> NAD + H+ + 2 Nitrate  (cytosol)
   Genes: Annotated_BL225C.CDS.11659

89. nitric oxide, NADPH2:oxygen oxidoreductase (rxn03991_c0), EC 1.14.12.17
   NADPH + 2 O2 + 2 NO <-> NADP + H+ + 2 Nitrate  (cytosol)
   Genes: Annotated_BL225C.CDS.11659

90. S-adenosyl-L-methionine:(E)-prop-1-ene-1,2,3-tricarboxylate (rxn04016_c0), EC 2.1.1.144
   S-Adenosyl-L-methionine + trans-Aconitate <-> S-Adenosyl-homocysteine + (E)-3-(Methoxycarbonyl)pent-2-enedioate  (cytosol)
   Genes: smc00225 or (smc00225)

91. S-adenosyl-L-methionine:cobalt-factor-II C20-methyltransferase (rxn04046_c0), EC 2.1.1.151
   S-Adenosyl-L-methionine + Cobalt-precorrin 2 <-> H+ + S-Adenosyl-homocysteine + Cobalt-precorrin 3  (cytosol)
   Genes: smc03191 or (smc03191)

92. monomethylphosphatidylethanolamine methylation (rxnDMPE)
   S-Adenosyl-L-methionine + cpdMMPE <-> S-Adenosyl-homocysteine + cpdDMPE  (cytosol)
   Genes: smc00414 or smc00414

93. phosphatidylethanolamine methylation (rxnMMPE)
   phosphatidylethanolamine dioctadec-11-enoyl + S-Adenosyl-L-methionine <-> S-Adenosyl-homocysteine + cpdMMPE  (cytosol)
   Genes: smc00414 or smc00414

94. dimethylphosphatidylethanolamine methylation (rxnPC)
   S-Adenosyl-L-methionine + cpdDMPE <-> Lecithin + S-Adenosyl-homocysteine  (cytosol)
   Genes: smc00414 or smc00414

95. rxn04132 (rxn04132_c0)
   H2O + 5-Hydroxyisourate -> CO2 + (R)-Allantoin  (cytosol)
   Genes: (Annotated_BL225C.CDS.12238 or Annotated_BL225C.CDS.12603) or (((smb20872) or (smb21285)) or unknown gene)

96. rxn04133 (rxn04133_c0)
   H2O + 5-Hydroxyisourate -> CO2 + Allantoin  (cytosol)
   Genes: none (spontaneous)

97. isochorismate:2-oxoglutarate:cyclodienyltransferase(decarboxylating, (rxn04675_c0), EC 2.5.1.64, 4.1.1.71, 4.1.3.-
   H+ + 2-Oxoglutarate + Isochorismate -> CO2 + Pyruvate + SHCHC  (cytosol)
   Genes: unknown gene

98. NCAIR synthetase and NCAIR mutase (rxn05229_c0)
   ATP + H2CO3 + AIR -> H+ + Phosphate + ADP + 5'-Phosphoribosyl-4-carboxy-5-aminoimidazole  (cytosol)
   Genes: (smc04001 and smc04002) or ((smc04001 and smc04002))

99. FACOAL140(ISO) (rxn05247_c0), EC 6.2.1.3
   CoA + H+ + ATP + fa1 -> PPi + AMP + fa1coa  (cytosol)
   Genes: (smc00592 or smc02162 or smc00965 or smc00261) or ((smc00592 or smc02162 or smc00965 or smc00261))

100. isotetradecanoyl-glycerol-3-phosphate O-acyltransferase (rxn10207_c0), EC 2.3.1.15
   Glycerol-3-phosphate + fa1coa -> CoA + 1-isotetradecanoyl-sn-glycerol 3-phosphate  (cytosol)
   Genes: (smc01362 and smc01784) or ((smc01362 and smc01784))

101. isotetradecanoyl-1-acylglycerol-3-phosphate O-acyltransferase (rxn10216_c0), EC 2.3.1.51
   fa1coa + 1-isotetradecanoyl-sn-glycerol 3-phosphate -> CoA + 1,2-diisotetradecanoyl-sn-glycerol 3-phosphate  (cytosol)
   Genes: (smc02158 or smc01116) or ((smc02158 or smc01116))

102. isotetradecanoyl-phosphatidate cytidylyltransferase (rxn10222_c0), EC 2.7.7.41
   CTP + 1,2-diisotetradecanoyl-sn-glycerol 3-phosphate <-> PPi + CDP-1,2-diisotetradecanoylglycerol  (cytosol)
   Genes: (smc02157 or smc02096) or ((smc02157 or smc02096))

103. isotetradecanoyl-CDPdiacylglycerol-serine O-phosphatidyltransferase (rxn10228_c0), EC 2.7.8.8
   L-Serine + CDP-1,2-diisotetradecanoylglycerol -> H+ + CMP + Diisotetradecanoylphosphatidylserine  (cytosol)
   Genes: smc00552 or (smc00552 or (Annotated_BL225C.CDS.4598))

104. isotetradecanoyl-phosphatidylserine decarboxylase (rxn10234_c0), EC 4.1.1.65
   2 H+ + Diisotetradecanoylphosphatidylserine <-> CO2 + Diisotetradecanoylphosphatidylethanolamine  (cytosol)
   Genes: smc00551 or (smc00551)

105. isotetradecanoyl-CDPdiacylglycerol:sn-glycerol-3-phosphate 3-phosphatidyltransferase (rxn10261_c0), EC 2.7.8.5
   Glycerol-3-phosphate + CDP-1,2-diisotetradecanoylglycerol <-> CMP + Diisotetradecanoylphosphatidylglycerophosphate  (cytosol)
   Genes: (smc02159 or smc00601) or ((smc02159 or smc00601))

106. isotetradecanoyl-Phosphatidylglycerophosphate phosphohydrolase (rxn10267_c0), EC 3.1.3.27
   H2O + Diisotetradecanoylphosphatidylglycerophosphate -> H+ + Phosphate + Diisotetradecanoylphosphatidylglycerol  (cytosol)
   Genes: smc04406 or (smc04406)

107. isotetradecanoyl-cardiolipin synthase (rxn10339_c0)
   2 Diisotetradecanoylphosphatidylglycerol <-> Glycerol + Isotetradecanoylcardiolipin (B. subtilis)  (cytosol)
   Genes: (smc02076 or smc04448) or ((smc02076 or smc04448))

108. cardiolipin synthase (periplasmic, n-C18:1) (rxn08232)
   2 Phosphatidylglycerol dioctadec-11-enoyl <-> cardiolipin tetraoctadec-11-enoyl + Glycerol  (cytosol)
   Genes: smc02076 or smc02076

109. palmitoyl-cardiolipin synthase (rxn10334_c0)
   2 Phosphatidylglycerol dihexadecanoyl <-> Glycerol + Palmitoylcardiolipin (B. subtilis)  (cytosol)
   Genes: (smc02076 or smc04448) or ((smc02076 or smc04448))

110. myristoyl-cardiolipin synthase (rxn10335_c0)
   2 Phosphatidylglycerol ditetradecanoyl <-> Glycerol + Myristoylcardiolipin (B. subtilis)  (cytosol)
   Genes: (smc02076 or smc04448) or ((smc02076 or smc04448))

111. stearoyl-cardiolipin synthase (rxn10336_c0)
   2 Phosphatidylglycerol dioctadecanoyl <-> Glycerol + Stearoylcardiolipin (B. subtilis)  (cytosol)
   Genes: (smc02076 or smc04448) or ((smc02076 or smc04448))

112. isoheptadecanoyl-cardiolipin synthase (rxn10337_c0)
   2 Diisoheptadecanoylphosphatidylglycerol <-> Glycerol + Isoheptadecanoylcardiolipin (B. subtilis)  (cytosol)
   Genes: (smc02076 or smc04448) or ((smc02076 or smc04448))

113. anteisoheptadecanoyl-cardiolipin synthase (rxn10338_c0)
   2 Dianteisoheptadecanoylphosphatidylglycerol <-> Glycerol + Anteisoheptadecanoylcardiolipin (B. subtilis)  (cytosol)
   Genes: (smc02076 or smc04448) or ((smc02076 or smc04448))

114. isopentadecanoyl-cardiolipin synthase (rxn10340_c0)
   2 Diisopentadecanoylphosphatidylglycerol <-> Glycerol + Isopentadecanoylcardiolipin (B. subtilis)  (cytosol)
   Genes: (smc02076 or smc04448) or ((smc02076 or smc04448))

115. anteisopentadecanoyl-cardiolipin synthase (rxn10341_c0)
   2 Dianteisopentadecanoylphosphatidylglycerol <-> Glycerol + Anteisopentadecanoylcardiolipin (B. subtilis)  (cytosol)
   Genes: (smc02076 or smc04448) or ((smc02076 or smc04448))

116. isohexadecanoyl-cardiolipin synthase (rxn10342_c0)
   2 Diisohexadecanoylphosphatidylglycerol <-> Glycerol + Isohexadecanoylcardiolipin (B. subtilis)  (cytosol)
   Genes: (smc02076 or smc04448) or ((smc02076 or smc04448))

117. isotetradecanoyl-Diacylglycerol kinase (rxn10255_c0), EC 2.7.1.107
   ATP + 1,2-Diisotetradecanoyl-sn-glycerol <-> ADP + 1,2-diisotetradecanoyl-sn-glycerol 3-phosphate  (cytosol)
   Genes: smc04213 or smc04213

118. FACOAL150(anteiso) (rxn05248_c0), EC 6.2.1.3
   CoA + H+ + ATP + fa4 -> PPi + AMP + fa4coa  (cytosol)
   Genes: (smc00592 or smc02162 or smc00965 or smc00261) or ((smc00592 or smc02162 or smc00965 or smc00261))

119. anteisopentadecanoyl-glycerol-3-phosphate O-acyltransferase (rxn10209_c0), EC 2.3.1.15
   Glycerol-3-phosphate + fa4coa -> CoA + 1-anteisopentadecanoyl-sn-glycerol 3-phosphate  (cytosol)
   Genes: (smc01362 and smc01784) or ((smc01362 and smc01784))

120. anteisopentadecanoyl-1-acylglycerol-3-phosphate O-acyltransferase (rxn10218_c0), EC 2.3.1.51
   fa4coa + 1-anteisopentadecanoyl-sn-glycerol 3-phosphate -> CoA + 1,2-dianteisopentadecanoyl-sn-glycerol 3-phosphate  (cytosol)
   Genes: (smc02158 or smc01116) or ((smc02158 or smc01116))

121. anteisopentadecanoyl-phosphatidate cytidylyltransferase (rxn10224_c0), EC 2.7.7.41
   CTP + 1,2-dianteisopentadecanoyl-sn-glycerol 3-phosphate <-> PPi + CDP-1,2-dianteisopentadecanoylglycerol  (cytosol)
   Genes: (smc02157 or smc02096) or ((smc02157 or smc02096))

122. anteisopentadecanoyl-CDPdiacylglycerol-serine O-phosphatidyltransferase (rxn10230_c0), EC 2.7.8.8
   L-Serine + CDP-1,2-dianteisopentadecanoylglycerol -> H+ + CMP + Dianteisopentadecanoylphosphatidylserine  (cytosol)
   Genes: smc00552 or (smc00552 or (Annotated_BL225C.CDS.4598))

123. anteisopentadecanoyl-phosphatidylserine decarboxylase (rxn10236_c0), EC 4.1.1.65
   2 H+ + Dianteisopentadecanoylphosphatidylserine <-> CO2 + Dianteisopentadecanoylphosphatidylethanolamine  (cytosol)
   Genes: smc00551 or (smc00551)

124. anteisopentadecanoyl-CDPdiacylglycerol:sn-glycerol-3-phosphate 3-phosphatidyltransferase (rxn10263_c0), EC 2.7.8.5
   Glycerol-3-phosphate + CDP-1,2-dianteisopentadecanoylglycerol <-> CMP + Dianteisopentadecanoylphosphatidylglycerophosphate  (cytosol)
   Genes: (smc02159 or smc00601) or ((smc02159 or smc00601))

125. anteisopentadecanoyl-Phosphatidylglycerophosphate phosphohydrolase (rxn10269_c0), EC 3.1.3.27
   H2O + Dianteisopentadecanoylphosphatidylglycerophosphate -> H+ + Phosphate + Dianteisopentadecanoylphosphatidylglycerol  (cytosol)
   Genes: smc04406 or (smc04406)

126. anteisopentadecanoyl-Diacylglycerol kinase (rxn10257_c0), EC 2.7.1.107
   ATP + 1,2-Dianteisopentadecanoyl-sn-glycerol <-> ADP + 1,2-dianteisopentadecanoyl-sn-glycerol 3-phosphate  (cytosol)
   Genes: smc04213 or smc04213

127. FACOAL150(ISO) (rxn05249_c0), EC 6.2.1.3
   CoA + H+ + ATP + fa3 -> PPi + AMP + fa3coa  (cytosol)
   Genes: (smc00592 or smc02162 or smc00965 or smc00261) or ((smc00592 or smc02162 or smc00965 or smc00261))

128. isopentadecanoyl-glycerol-3-phosphate O-acyltransferase (rxn10208_c0), EC 2.3.1.15
   Glycerol-3-phosphate + fa3coa -> CoA + 1-isopentadecanoyl-sn-glycerol 3-phosphate  (cytosol)
   Genes: (smc01362 and smc01784) or ((smc01362 and smc01784))

129. isopentadecanoyl-1-acylglycerol-3-phosphate O-acyltransferase (rxn10217_c0), EC 2.3.1.51
   fa3coa + 1-isopentadecanoyl-sn-glycerol 3-phosphate -> CoA + 1,2-diisopentadecanoyl-sn-glycerol 3-phosphate  (cytosol)
   Genes: (smc02158 or smc01116) or ((smc02158 or smc01116))

130. isopentadecanoyl-phosphatidate cytidylyltransferase (rxn10223_c0), EC 2.7.7.41
   CTP + 1,2-diisopentadecanoyl-sn-glycerol 3-phosphate <-> PPi + CDP-1,2-diisopentadecanoylglycerol  (cytosol)
   Genes: (smc02157 or smc02096) or ((smc02157 or smc02096))